Ascorbate and aldarate metabolism in Pectobacterium sp. (strain SCC3193)
Subsystem of Path2Models BMID000000142797, a genome-scale metabolic model of Pectobacterium sp. (strain SCC3193). It holds 14 reactions and 17 genes.
The model assigns no subsystems; reactions are grouped by the KEGG pathway of their KEGG reaction, so a group may be only a fragment of its pathway. Arrows are two-way because the pipeline did not curate directions.

- H(+) + 3-dehydro-L-gulonate 6-phosphate <=> L-xylulose 5-phosphate(2-) + CO(2) in the intracellular. 3-dehydro-L-gulonate-6-phosphate carboxy-lyase (EC 4.1.1.85), encoded by W5S_4039. KEGG R07125.
- L-xylulose 5-phosphate(2-) <=> L-ribulose 5-phosphate(2-) in the intracellular. L-ribulose-5-phosphate 3-epimerase (EC 5.-.-.-, 5.1.3.1, 5.1.3.22), encoded by W5S_4040. KEGG R03244.
- D-xylulose 5-phosphate(2-) <=> L-ribulose 5-phosphate(2-) in the intracellular. L-ribulose-5-phosphate 4-epimerase (EC 5.1.3.4), encoded by W5S_2608. KEGG R05850.
- H(+) + 3-dehydro-L-gulonate 6-phosphate + ADP <=> ATP + 3-dehydro-L-gulonate in the intracellular. ATP:3-dehydro-L-gulonate 6-phosphotransferase (EC 2.7.1.53), encoded by W5S_4038. KEGG R07127.
- H(+) + NADH(2-) + 2,3-diketogulonate <=> 3-dehydro-L-gulonate + NAD(+) in the intracellular. 3-Dehydro-L-gulonate:NAD+ 2-oxidoreductase (EC 1.1.1.130), encoded by W5S_4035. KEGG R02637.
- H(+) + NADPH + 2,3-diketogulonate <=> NADP(+) + 3-dehydro-L-gulonate in the intracellular. 3-Dehydro-L-gulonate:NADP+ 2-oxidoreductase (EC 1.1.1.130), encoded by W5S_4035. KEGG R02639.
- H2O + UDP-D-glucose(2-) + 2 NAD(+) <=> 3 H(+) + 2 NADH(2-) + UDP-alpha-D-glucuronate(3-) in the intracellular. UDP-glucose:NAD+ 6-oxidoreductase (EC 1.1.1.22), encoded by W5S_1255. KEGG R00286.
- ascorbate + Protein N(pi)-phospho-L-histidine <=> Protein histidine + L-ascorbate-6-phosphate in the intracellular. R07671 (EC 2.7.1.69), encoded by W5S_0677 or W5S_0678 or W5S_0679 or W5S_2189 or W5S_2191 or W5S_2192 or W5S_3661. KEGG R07671.
- pyruvate + 2-hydroxy-3-oxopropanoate <=> 2-dehydro-3-deoxy-D-glucarate(2-) in the intracellular. R03277 (EC 4.1.2.20), encoded by W5S_3691. KEGG R03277.
- H2O + 2-dehydro-3-deoxy-D-glucarate(2-) <=> D-glucarate in the intracellular. D-glucarate hydro-lyase (EC 4.2.1.40), encoded by W5S_3692. KEGG R08056.
- H2O + 5-dehydro-4-deoxy-D-glucarate(2-) <=> D-glucarate in the intracellular. D-Glucarate hydro-lyase (EC 4.2.1.40), encoded by W5S_3692. KEGG R02752.
- pyruvate + 2-hydroxy-3-oxopropanoate <=> 5-dehydro-4-deoxy-D-glucarate(2-) in the intracellular. 5-Dehydro-4-deoxy-D-glucarate tartronate-semialdehyde-lyase (EC 4.1.2.20), encoded by W5S_3691. KEGG R02754.
- H2O + 5-dehydro-4-deoxy-D-glucarate(2-) <=> D-galactarate in the intracellular. galactarate hydro-lyase (5-dehydro-4-deoxy-D-glucarate-forming) (EC 4.2.1.42), encoded by W5S_3695. KEGG R05608.
- H2O + L-gulono-1,4-lactone <=> H(+) + L-gulonate in the intracellular. L-Gulono-1,4-lactone lactonohydrolase (EC 3.1.1.17, 3.1.1.25), encoded by W5S_4034. KEGG R02933.